Fructose and mannose metabolism in Lachnoanaerobaculum saburreum DSM 3986
Subsystem of 887325.3 (emmamglass/ProbioticsAndWomensHealth), a genome-scale metabolic model of Lachnoanaerobaculum saburreum DSM 3986. It holds 14 reactions and 20 genes.
The model file names no subsystems; reactions are grouped by the subsystem or pathway that their identifiers have in BiGG, VMH, KEGG or MetaCyc, so a group may be only a fragment of its pathway.
Gene identifiers with a prefix, such as lua:D4A81_02020, appear to be sequence matches in KEGG and can belong to other species.

1. D-Allose-6-Phosphate Aldose-Ketose-Isomerase (rxn08113_c), EC 5.3.1.-
   D-Allose 6-phosphate <=> Allulose 6-phosphate  (cytosol)
   Genes: lua:D4A81_02020 or twi:Thewi_0157 or pcay:FRD00_24375

2. alpha-D-Glucose aldose-ketose-isomerase (rxn32387_c), EC 5.3.1.5
   ALPHA-D-GLUCOSE <=> D-Fructose  (cytosol)
   Genes: lua:D4A81_06830

3. ATP:D-fructose 6-phosphotransferase (rxn32658_c), EC 2.7.1.1, 2.7.1.4
   ATP + D-Fructose <=> ADP + H+ + 6-O-phosphonato-beta-D-fructofuranose  (cytosol)
   Genes: cthm:CFE_0367 or lua:D4A81_03970

4. Diphosphate:Beta-D-Fructose-6-Phosphate 1-Phosphotransferase (rxn15298_c), EC 2.7.1.90
   PPi + 6-O-phosphonato-beta-D-fructofuranose <=> 1,6-di-O-phosphonato-beta-D-fructofuranose + Phosphate + H+  (cytosol)
   Genes: lua:D4A81_08145 or lua:D4A81_00640

5. D-mannose-6-phosphate aldose-ketose-isomerase (rxn32684_c), EC 5.3.1.8
   D-mannose-6-phosphate <=> 6-O-phosphonato-beta-D-fructofuranose  (cytosol)
   Genes: jeh:EJN90_06015

6. Protein-N(pai)-phosphohistidine:sugar N(pai)-phosphotransferase (rxn06348_c), EC 2.7.1.69
   D-Fructose + Protein N-pros-phosphohistidine <=> D-fructose-1-phosphate + Protein histidine  (cytosol)
   Genes: lua:D4A81_09510

7. Fructose-1-Phosphate Kinase (rxn30019_c), EC 2.7.1.56
   D-fructose-1-phosphate + ATP <=> ADP + H+ + D-fructose-1,6-bisphosphate  (cytosol)
   Genes: lua:D4A81_09515

8. D-Fructose 1-phosphate D-glyceraldehyde-3-phosphate-lyase (rxn38459_c), EC 4.1.2.13
   D-fructose-1-phosphate <=> Glycerone-phosphate + D-Glyceraldehyde  (cytosol)
   Genes: lua:D4A81_05460 or lua:D4A81_11570

9. L-Fuculose-1-Phosphate Lactaldehyde-Lyase (rxn31851_c), EC 4.1.2.17
   L-Fuculose1-phosphate <=> L-Lactaldehyde + Glycerone-phosphate  (cytosol)
   Genes: rpne:NCTC8284_00979 or lua:D4A81_01695

10. Protein-N(pai)-phosphohistidine:sugar N(pai)-phosphotransferase (rxn06224_c), EC 2.7.1.69
   D-Mannitol + Protein N-pros-phosphohistidine <=> 1-O-phosphonato-D-mannitol + Protein histidine  (cytosol)
   Genes: dat:HRM2_08670

11. Mannose-1-Phosphate Guanylyltransferase (rxn33633_c), EC 2.7.7.13
   D-Mannose1-phosphate + GTP => PPi + GDP-mannose  (cytosol)
   Genes: ful:C4N20_04100 or bprs:CK3_00750

12. L-Fucose Aldose-Ketose-Isomerase (rxn02263_c), EC 5.3.1.25, 5.3.1.3
   L-Fucose <=> L-Fuculose  (cytosol)
   Genes: lua:D4A81_01690

13. ATP:L-rhamnulose 1-phosphotransferase (rxn02161_c), EC 2.7.1.5
   L-Rhamnulose + ATP <=> L-Rhamnulose 1-phosphate + ADP + H+  (cytosol)
   Genes: lua:D4A81_01685

14. D-Mannose 6-phosphate 1,6-phosphomutase (rxn32754_c), EC 5.4.2.8
   D-Mannose1-phosphate <=> D-mannose-6-phosphate  (cytosol)
   Genes: bprs:CK3_00750